Cardiolipin Biosynthesis CL(8:0/12:0/16:0/a-17:0) (SMP0305003)

Organism: Mus musculus
Category: Metabolite Pathway / Metabolic

Description
Cardiolipin (CL) is an important component of the inner mitochondrial membrane where it constitutes about 20% of the total lipid composition. It is essential for the optimal function of numerous enzymes that are involved in mitochondrial energy metabolism (Wikipedia). Cardiolipin biosynthesis occurs mainly in the mitochondria, but there also exists an alternative synthesis route for CDP-diacylglycerol that takes place in the endoplasmic reticulum. This second route may supplement this pathway. All membrane-localized enzymes are coloured dark green in the image. First, dihydroxyacetone phosphate (or glycerone phosphate) from glycolysis is used by the cytosolic enzyme glycerol-3-phosphate dehydrogenase [NAD(+)] to synthesize sn-glycerol 3-phosphate. Second, the mitochondrial outer membrane enzyme glycerol-3-phosphate acyltransferase esterifies an acyl-group to the sn-1 position of sn-glycerol 3-phosphate to form 1-acyl-sn-glycerol 3-phosphate (lysophosphatidic acid or LPA). Third, the enzyme 1-acyl-sn-glycerol-3-phosphate acyltransferase converts LPA into phosphatidic acid (PA or 1,2-diacyl-sn-glycerol 3-phosphate) by esterifying an acyl-group to the sn-2 position of the glycerol backbone. PA is then transferred to the inner mitochondrial membrane to continue cardiolipin synthesis. Fourth, magnesium-dependent phosphatidate cytidylyltransferase catalyzes the conversion of PA into CDP-diacylglycerol. Fifth, CDP-diacylglycerol--glycerol-3-phosphate 3-phosphatidyltransferase synthesizes phosphatidylglycerophosphate (PGP). Sixth, phosphatidylglycerophosphatase and protein-tyrosine phosphatase dephosphorylates PGP to form phosphatidylglycerol (PG). Last, cardiolipin synthase catalyzes the synthesis of cardiolipin by transferring a phosphatidyl group from a second CDP-diacylglycerol to PG. It requires a divalent metal cation cofactor.

References
PMID 3027100, PMID 3755721, PMID 3015943, PMID 1721057, PMID 16682971, PMID 16141072